One subsystem of Plasmodium cynomolgi strain B_GCF_000321355.1.seed (wupeng1998/PEAR), a genome-scale metabolic model of Plasmodium cynomolgi strain B: 18 reactions and 1 gene.
The model file names no subsystems; reactions are grouped by the subsystem or pathway that their identifiers have in BiGG, VMH, KEGG or MetaCyc, so a group may be only a fragment of its pathway.

1. (R)-3-Hydroxytetradecanoly-[acyl-carrier-protein]:UDP-N-acetyl-glucosamine 3-O-(3-hydroxytetradecanoyl)transferase, EC 2.3.1.129
   UDP-N-acetylglucosamine + H+ + HMA => UDP-3-O-(beta-hydroxymyristoyl)-N-acetylglucosamine + ACP  (cytosol)
   Genes: XP_004225413.1

2. UDP-3-O-[(3R)-3-hydroxymyristoyl]-N-acetylglucosamine amidohydrolase, EC 3.5.1.108
   H2O + UDP-3-O-(beta-hydroxymyristoyl)-N-acetylglucosamine => Acetate + UDP-3-O-(beta-hydroxymyristoyl)-D-glucosamine  (cytosol)

3. (3R)-3-hydroxymyristoyl-[acyl-carrier protein]:UDP-3-O-[(3R)-3-hydroxymyristoyl]-alpha-D-glucosamine N-acetyltransferase, EC 2.3.1.191
   UDP-3-O-(beta-hydroxymyristoyl)-D-glucosamine + HMA => UDP-2,3-bis(3-hydroxytetradecanoyl)glucosamine + ACP  (cytosol)

4. UDP-2,3-bis(3-hydroxytetradecanoyl)glucosamine:2,3-bis-(3-hydroxytetradecanoyl)-alpha-D-glucosaminyl-1-phosphate 2,3-bis(3-hydroxytetradecanoyl)-glucosaminyltransferase, EC 2.4.1.182
   UDP-2,3-bis(3-hydroxytetradecanoyl)glucosamine + Lipid X => UDP + Lipid A disaccharide  (cytosol)

5. ATP:2,3,2',3'-tetrakis(3-hydroxytetradecanoyl)-D-glucosaminyl-beta-D-1,6-glucosaminyl-alpha-phosphate 4-O'-phosphotransferase, EC 2.7.1.130
   Lipid A disaccharide + ATP => Lipid IV(A) + ADP + H+  (cytosol)

6. CMP-3-deoxy-D-manno-oct-2-ulosonate:lipid IVA 3-deoxy-D-manno-oct-2-ulosonate transferase, EC 2.4.99.12
   CMP-KDO + Lipid IV(A) => CMP + H+ + KDO-lipid IV(A)  (cytosol)

7. CMP-3-deoxy-D-manno-oct-2-ulosonate:(KDO)-lipid IVA 3-deoxy-D-manno-oct-2-ulosonate transferase, EC 2.4.99.13
   KDO-lipid IV(A) + CMP-KDO => CMP + H+ + kdo2-lipid iva  (cytosol)

8. Endotoxin Synthesis (lauroyl transferase), EC 2.3.1.-, 2.3.1.241
   kdo2-lipid iva + Dodecanoyl-ACP => Lauroyl-KDO2-lipid IV(A) + ACP  (cytosol)

9. Endotoxin Synthesis (myristoyl transferase), EC 2.3.1.-
   Lauroyl-KDO2-lipid IV(A) + Myristoyl-ACP => kdo2-lipid a + ACP  (cytosol)

10. UDP-2,3-bis[(3R)-3-hydroxymyristoyl]-alpha-D-glucosamine 2,3-bis[(3R)-3-hydroxymyristoyl]-beta-D-glucosaminyl 1-phosphate phosphohydrolase, EC 3.6.1.54
   H2O + UDP-2,3-bis(3-hydroxytetradecanoyl)glucosamine => 2 H+ + UMP + Lipid X  (cytosol)

11. phosphoenolpyruvate:D-arabinose-5-phosphate C-(1-carboxyvinyl)transferase (phosphate-hydrolysing, 2-carboxy-2-oxoethyl-forming), EC 2.5.1.55, 4.1.2.16
   H2O + Phosphoenolpyruvate + D-Arabinose5-phosphate => 3-Deoxy-D-manno-octulosonate8-phosphate + Phosphate  (cytosol)

12. 3-Deoxy-D-manno-octulosonate-8-phosphate 8-phosphohydrolase, EC 3.1.3.45
   H2O + 3-Deoxy-D-manno-octulosonate8-phosphate => KDO + Phosphate  (cytosol)

13. CTP:3-deoxy-D-manno-octulosonate cytidylyltransferase, EC 2.7.7.38
   CTP + KDO => PPi + H+ + CMP-KDO  (cytosol)

14. D-glycero-beta-D-manno-heptose-7-phosphate aldose-ketose-isomerase, EC 5.3.1.28
   Sedoheptulose7-phosphate => D-Glycero-D-manno-heptose7-phosphate  (cytosol)

15. ATP:D-glycero-beta-D-manno-heptose 7-phosphate 1-phosphotransferase, EC 2.7.1.167
   D-Glycero-D-manno-heptose7-phosphate + ATP => D-Glycero-D-manno-heptose1-7-bisphosphate + ADP + H+  (cytosol)

16. D-glycero-beta-D-manno-heptose 1,7-bisphosphate 7-phosphohydrolase, EC 3.1.3.82
   H2O + D-Glycero-D-manno-heptose1-7-bisphosphate => D-Glycero-D-manno-heptose1-phosphate + Phosphate  (cytosol)

17. ATP:D-glycero-beta-D-manno-heptose 1-phosphate adenylyltransferase, EC 2.7.7.70
   ATP + D-Glycero-D-manno-heptose1-phosphate => ADP-D-glycero-D-manno-heptose + PPi  (cytosol)

18. ADP-D-glycero-D-manno-heptose 6-epimerase, EC 5.1.3.20
   ADP-D-glycero-D-manno-heptose => ADP-L-glycero-D-manno-heptose  (cytosol)

Subsystem: Lipopolysaccharide biosynthesis